Cardiolipin Biosynthesis CL(i-12:0/a-25:0/i-20:0/i-20:0)[rac] (SMP0372166)

Organism: Homo sapiens
Category: Metabolite Pathway / Metabolic

Description:
Cardiolipin (CL) is an important component of the inner mitochondrial membrane where it constitutes about 20% of the total lipid composition. It is essential for the optimal function of numerous enzymes that are involved in mitochondrial energy metabolism (Wikipedia). Cardiolipin biosynthesis occurs mainly in the mitochondria, but there also exists an alternative synthesis route for CDP-diacylglycerol that takes place in the endoplasmic reticulum. This second route may supplement this pathway. All membrane-localized enzymes are coloured dark green in the image. First, dihydroxyacetone phosphate (or glycerone phosphate) from glycolysis is used by the cytosolic enzyme glycerol-3-phosphate dehydrogenase [NAD(+)] to synthesize sn-glycerol 3-phosphate. Second, the mitochondrial outer membrane enzyme glycerol-3-phosphate acyltransferase esterifies an acyl-group to the sn-1 position of sn-glycerol 3-phosphate to form 1-acyl-sn-glycerol 3-phosphate (lysophosphatidic acid or LPA). Third, the enzyme 1-acyl-sn-glycerol-3-phosphate acyltransferase converts LPA into phosphatidic acid (PA or 1,2-diacyl-sn-glycerol 3-phosphate) by esterifying an acyl-group to the sn-2 position of the glycerol backbone. PA is then transferred to the inner mitochondrial membrane to continue cardiolipin synthesis. Fourth, magnesium-dependent phosphatidate cytidylyltransferase catalyzes the conversion of PA into CDP-diacylglycerol. Fifth, CDP-diacylglycerol--glycerol-3-phosphate 3-phosphatidyltransferase synthesizes phosphatidylglycerophosphate (PGP). Sixth, phosphatidylglycerophosphatase and protein-tyrosine phosphatase dephosphorylates PGP to form phosphatidylglycerol (PG). Last, cardiolipin synthase catalyzes the synthesis of cardiolipin by transferring a phosphatidyl group from a second CDP-diacylglycerol to PG. It requires a divalent metal cation cofactor.

Reactions among these elements:
1. Dihydroxyacetone phosphate + NADH => Glycerol 3-phosphate + NAD; enzyme: Glycerol-3-phosphate dehydrogenase [NAD(+)], cytoplasmic (GPD1)
2. Isododecanoyl-CoA + Glycerol 3-phosphate => Coenzyme A + LysoPA(i-12:0/0:0); enzyme: Glycerol-3-phosphate acyltransferase (GPAM)
3. LysoPA(i-12:0/0:0) + Anteisopentacosanoyl-CoA => PA(i-12:0/a-25:0) + Coenzyme A; enzyme: 1-Acyl-sn-glycerol-3-phosphate acyltransferase epsilon (AGPAT5)
4. Cytidine triphosphate + PA(i-12:0/a-25:0) => Pyrophosphate + CDP-DG(i-12:0/a-25:0); enzyme: Phosphatidate cytidylyltransferase 2 (CDS2)
5. CDP-DG(i-12:0/a-25:0) + Glycerol 3-phosphate => PGP(i-12:0/a-25:0) + Cytidine monophosphate; enzyme: CDP-diacylglycerol--glycerol-3-phosphate 3-phosphatidyltransferase, mitochondrial (PGS1)

Proteins:
Glycerol-3-phosphate dehydrogenase [NAD(+)], cytoplasmic (GPD1, P21695); 1-Acyl-sn-glycerol-3-phosphate acyltransferase epsilon (AGPAT5, Q9NUQ2); Phosphatidate cytidylyltransferase 2 (CDS2, O95674); CDP-diacylglycerol--glycerol-3-phosphate 3-phosphatidyltransferase, mitochondrial (PGS1, Q32NB8); Phosphatidylglycerophosphatase and protein-tyrosine phosphatase 1 (PTPMT1, Q8WUK0); Cardiolipin synthase (CRLS1, Q9UJA2); Glycerol-3-phosphate acyltransferase

Genes in the diagram:
GPAM

Metabolites:
Anteisopentacosanoyl-CoA; CDP-DG(i-12:0/a-25:0); CDP-DG(i-20:0/i-20:0); Coenzyme A; Cytidine monophosphate; Cytidine triphosphate; Dihydroxyacetone phosphate; Glycerol 3-phosphate; Hydrogen Ion; Isododecanoyl-CoA; LysoPA(i-12:0/0:0); NAD; NADH; PA(i-12:0/a-25:0); PG(16:0/16:0); PGP(i-12:0/a-25:0); Phosphate; Pyrophosphate; Water

References:
PMID 16678169, PMID 21173190, PMID 22409430, PMID 16460752, PMID 24549054, PMID 7772607, PMID 14702039, PMID 17974005